Transport, Inner Membrane in an organism or community that the file does not name (part 1 of 2)
Subsystem of SRR9275192.asm1 (Gibbons-Lab/2021_microbiome_course_data), a genome-scale metabolic model of an organism or community that the file does not name. It holds 209 reactions and 97 genes.
The model file names no subsystems; reactions are grouped by the subsystem or pathway that their identifiers have in BiGG, VMH, KEGG or MetaCyc, so a group may be only a fragment of its pathway.

1. 1,2 diacylglycerol transport via flipping (periplasm to cytoplasm, n-C14:0) (12DGR140tipp)
   1,2-Diacyl-sn-glycerol (ditetradecanoyl, n-C14:0) [periplasm] -> 1,2-Diacyl-sn-glycerol (ditetradecanoyl, n-C14:0) [cytosol]

2. 1,2 diacylglycerol transport via flipping (periplasm to cytoplasm, n-C14:1) (12DGR141tipp)
   1,2-Diacyl-sn-glycerol (ditetradec-7-enoyl, n-C14:1) [periplasm] -> 1,2-Diacyl-sn-glycerol (ditetradec-7-enoyl, n-C14:1) [cytosol]

3. 1,2 diacylglycerol transport via flipping (periplasm to cytoplasm, n-C16:0) (12DGR160tipp)
   1,2-Diacyl-sn-glycerol (dihexadecanoyl, n-C16:0) [periplasm] -> 1,2-Diacyl-sn-glycerol (dihexadecanoyl, n-C16:0) [cytosol]

4. 1,2 diacylglycerol transport via flipping (periplasm to cytoplasm, n-C16:1) (12DGR161tipp)
   1,2-Diacyl-sn-glycerol (dihexadec-9-enoyl, n-C16:1) [periplasm] -> 1,2-Diacyl-sn-glycerol (dihexadec-9-enoyl, n-C16:1) [cytosol]

5. 1,2 diacylglycerol transport via flipping (periplasm to cytoplasm, n-C18:0) (12DGR180tipp)
   1,2-Diacyl-sn-glycerol (dioctadecanoyl, n-C18:0) [periplasm] -> 1,2-Diacyl-sn-glycerol (dioctadecanoyl, n-C18:0) [cytosol]

6. 1,2 diacylglycerol transport via flipping (periplasm to cytoplasm, n-C18:1) (12DGR181tipp)
   1,2-Diacyl-sn-glycerol (dioctadec-11-enoyl, n-C18:1) [periplasm] -> 1,2-Diacyl-sn-glycerol (dioctadec-11-enoyl, n-C18:1) [cytosol]

7. 2 5 diketo D gluconate transport via proton symport  reversible  periplasm (25DKGLCNt2rpp)
   2,5-diketo-D-gluconate [periplasm] + H+ [periplasm] -> 2,5-diketo-D-gluconate [cytosol] + H+ [cytosol]

8. 2-Acyl-sn-glycero-3-phosphoethanolamine (n-C12:0) transporter via facilitated diffusion (periplasm) (2AGPE120tipp)
   2-Acyl-sn-glycero-3-phosphoethanolamine (n-C12:0) [periplasm] -> 2-Acyl-sn-glycero-3-phosphoethanolamine (n-C12:0) [cytosol]

9. 2-Acyl-sn-glycero-3-phosphoethanolamine (n-C14:0) transporter via facilitated diffusion (periplasm) (2AGPE140tipp)
   2-Acyl-sn-glycero-3-phosphoethanolamine (n-C14:0) [periplasm] -> 2-Acyl-sn-glycero-3-phosphoethanolamine (n-C14:0) [cytosol]

10. 2-Acyl-sn-glycero-3-phosphoethanolamine (n-C14:1) transporter via facilitated diffusion (periplasm) (2AGPE141tipp)
   2-Acyl-sn-glycero-3-phosphoethanolamine (n-C14:1) [periplasm] -> 2-Acyl-sn-glycero-3-phosphoethanolamine (n-C14:1) [cytosol]

11. 2-Acyl-sn-glycero-3-phosphoethanolamine (n-C16:0) transporter via facilitated diffusion (periplasm) (2AGPE160tipp)
   2-Acyl-sn-glycero-3-phosphoethanolamine (n-C16:0) [periplasm] -> 2-Acyl-sn-glycero-3-phosphoethanolamine (n-C16:0) [cytosol]

12. 2-Acyl-sn-glycero-3-phosphoethanolamine (n-C16:1) transporter via facilitated diffusion (periplasm) (2AGPE161tipp)
   2-Acyl-sn-glycero-3-phosphoethanolamine (n-C16:1) [periplasm] -> 2-Acyl-sn-glycero-3-phosphoethanolamine (n-C16:1) [cytosol]

13. 2-Acyl-sn-glycero-3-phosphoethanolamine (n-C18:0) transporter via facilitated diffusion (periplasm) (2AGPE180tipp)
   2-Acyl-sn-glycero-3-phosphoethanolamine (n-C18:0) [periplasm] -> 2-Acyl-sn-glycero-3-phosphoethanolamine (n-C18:0) [cytosol]

14. 2-Acyl-sn-glycero-3-phosphoethanolamine (n-C18:1) transporter via facilitated diffusion (periplasm) (2AGPE181tipp)
   2-Acyl-sn-glycero-3-phosphoethanolamine (n-C18:1) [periplasm] -> 2-Acyl-sn-glycero-3-phosphoethanolamine (n-C18:1) [cytosol]

15. 2-Acyl-sn-glycero-3-phosphoglycerol (n-C12:0) transporter via facilitated diffusion (periplasm) (2AGPG120tipp)
   2-Acyl-sn-glycero-3-phosphoglycerol (n-C12:0) [periplasm] -> 2-Acyl-sn-glycero-3-phosphoglycerol (n-C12:0) [cytosol]

16. 2-Acyl-sn-glycero-3-phosphoglycerol (n-C14:0) transporter via facilitated diffusion (periplasm) (2AGPG140tipp)
   2-Acyl-sn-glycero-3-phosphoglycerol (n-C14:0) [periplasm] -> 2-Acyl-sn-glycero-3-phosphoglycerol (n-C14:0) [cytosol]

17. 2-Acyl-sn-glycero-3-phosphoglycerol (n-C14:1) transporter via facilitated diffusion (periplasm) (2AGPG141tipp)
   2-Acyl-sn-glycero-3-phosphoglycerol (n-C14:1) [periplasm] -> 2-Acyl-sn-glycero-3-phosphoglycerol (n-C14:1) [cytosol]

18. 2-Acyl-sn-glycero-3-phosphoglycerol (n-C16:0) transporter via facilitated diffusion (periplasm) (2AGPG160tipp)
   2-Acyl-sn-glycero-3-phosphoglycerol (n-C16:0) [periplasm] -> 2-Acyl-sn-glycero-3-phosphoglycerol (n-C16:0) [cytosol]

19. 2-Acyl-sn-glycero-3-phosphoglycerol (n-C16:1) transporter via facilitated diffusion (periplasm) (2AGPG161tipp)
   2-Acyl-sn-glycero-3-phosphoglycerol (n-C16:1) [periplasm] -> 2-Acyl-sn-glycero-3-phosphoglycerol (n-C16:1) [cytosol]

20. 2-Acyl-sn-glycero-3-phosphoglycerol (n-C18:0) transporter via facilitated diffusion (periplasm) (2AGPG180tipp)
   2-Acyl-sn-glycero-3-phosphoglycerol (n-C18:0) [periplasm] -> 2-Acyl-sn-glycero-3-phosphoglycerol (n-C18:0) [cytosol]

21. 2-Acyl-sn-glycero-3-phosphoglycerol (n-C18:1) transporter via facilitated diffusion (periplasm) (2AGPG181tipp)
   2-Acyl-sn-glycero-3-phosphoglycerol (n-C18:1) [periplasm] -> 2-Acyl-sn-glycero-3-phosphoglycerol (n-C18:1) [cytosol]

22. 2 ketogluconate transporter (2DHGLCNkt_tpp)
   2-Dehydro-D-gluconate [periplasm] + H+ [periplasm] -> 2-Dehydro-D-gluconate [cytosol] + H+ [cytosol]

23. 3OXOADPt LPAREN pp RPAREN (3OXOADPt_pp)
   3-Oxoadipate [periplasm] + H+ [periplasm] -> 3-Oxoadipate [cytosol] + H+ [cytosol]
   Genes: k141_11_44

24. 4-aminobutyrate transport in via proton symport (periplasm) (ABUTt2pp)
   4-Aminobutanoate [periplasm] + H+ [periplasm] -> 4-Aminobutanoate [cytosol] + H+ [cytosol]
   Genes: k141_61_18

25. N-Acetyl-D-glucosamine transport via PEP:Pyr PTS  (periplasm) (ACGAptspp)
   N-Acetyl-D-glucosamine [periplasm] + Phosphoenolpyruvate [cytosol] -> N-Acetyl-D-glucosamine 6-phosphate [cytosol] + Pyruvate [cytosol]
   Genes: k141_16_104 or k141_27_70 or (k141_16_104 and k141_27_70)

26. Adenine transport via proton symport (reversible) (periplasm) (ADEt2rpp)
   Adenine [periplasm] + H+ [periplasm] -> Adenine [cytosol] + H+ [cytosol]
   Genes: k141_16_193 or k141_47_46

27. AEP transport via ABC system periplasm (AEPabcpp)
   2-Aminoethylphosphonate [periplasm] + ATP [cytosol] + H2O [cytosol] -> 2-Aminoethylphosphonate [cytosol] + ADP [cytosol] + H+ [cytosol] + Phosphate [cytosol]
   Genes: k141_11_95 or k141_63_9

28. 2-oxoglutarate reversible transport via symport (periplasm) (AKGt2rpp)
   2-Oxoglutarate [periplasm] + H+ [periplasm] -> 2-Oxoglutarate [cytosol] + H+ [cytosol]
   Genes: k141_11_44

29. D-alanyl-D-alanine (DalaDala) transport via ABC system (periplasm) (ALAALAabcpp)
   D-Alanyl-D-alanine [periplasm] + ATP [cytosol] + H2O [cytosol] -> ADP [cytosol] + D-Alanyl-D-alanine [cytosol] + H+ [cytosol] + Phosphate [cytosol]
   Genes: (k141_23_3 and k141_43_51 and k141_43_52) or (k141_43_51 and k141_43_52 and k141_54_155) or (k141_43_53 and k141_54_114 and k141_54_155) or (k141_23_3 and k141_43_51 and k141_43_52 and k141_54_155) or (k141_43_49 and k141_43_53 and k141_54_114 and k141_54_155) or (k141_43_52 and k141_54_113 and k141_54_114 and k141_54_155) or (k141_54_113 and k141_54_114 and k141_54_153 and k141_54_155) or (k141_54_113 and k141_54_114 and k141_54_116 and k141_54_153 and k141_54_155)

30. Arbutin transport via PEP:Pyr PTS (periplasm) (ARBTptspp)
   Arbutin [periplasm] + Phosphoenolpyruvate [cytosol] -> Arbutin 6-phosphate [cytosol] + Pyruvate [cytosol]
   Genes: k141_27_70 or (k141_16_104 and k141_27_70)

31. L-arabinose transport via ABC system (periplasm) (ARBabcpp), EC 3.6.3.17
   L-Arabinose [periplasm] + ATP [cytosol] + H2O [cytosol] -> ADP [cytosol] + L-Arabinose [cytosol] + H+ [cytosol] + Phosphate [cytosol]
   Genes: k141_11_64 or k141_16_42 or k141_16_45

32. L-arabinose transport via proton symport (periplasm) (ARBt2rpp)
   L-Arabinose [periplasm] + H+ [periplasm] -> L-Arabinose [cytosol] + H+ [cytosol]
   Genes: k141_16_105

33. L-arginine transport via ABC system (periplasm) (ARGabcpp), EC 3.6.3.21
   L-Arginine [periplasm] + ATP [cytosol] + H2O [cytosol] -> ADP [cytosol] + L-Arginine [cytosol] + H+ [cytosol] + Phosphate [cytosol]
   Genes: k141_52_36 or (k141_11_105 and k141_43_34) or (k141_43_34 and k141_52_36) or (k141_11_105 and k141_11_54 and k141_52_87) or (k141_11_105 and k141_43_33 and k141_52_87) or (k141_11_106 and k141_11_51 and k141_11_53) or (k141_43_33 and k141_43_34 and k141_52_36)

34. L lysine transport in via proton symport  periplasm (ARGt2pp)
   L-Arginine [periplasm] + H+ [periplasm] -> L-Arginine [cytosol] + H+ [cytosol]
   Genes: k141_66_14

35. L-asparagine reversible transport via proton symport (periplasm) (ASNt2rpp)
   L-Asparagine [periplasm] + H+ [periplasm] -> L-Asparagine [cytosol] + H+ [cytosol]
   Genes: k141_66_14

36. Arsenite transporter via sodium antiport (periplasm) (ASO3t4pp)
   Arsenite [cytosol] + Sodium [periplasm] -> Arsenite [periplasm] + Sodium [cytosol]
   Genes: k141_65_51

37. L-aspartate transport via ABC system (periplasm) (ASPabcpp), EC 3.6.3.21
   L-Aspartate [periplasm] + ATP [cytosol] + H2O [cytosol] -> ADP [cytosol] + L-Aspartate [cytosol] + H+ [cytosol] + Phosphate [cytosol]
   Genes: (k141_11_51 and k141_11_53) or (k141_11_51 and k141_52_36) or (k141_11_106 and k141_11_51 and k141_11_53) or (k141_11_51 and k141_11_53 and k141_52_36)

38. Succinate:aspartate antiporter (periplasm) (SUCASPtpp)
   L-Aspartate [periplasm] + Succinate [cytosol] <-> L-Aspartate [cytosol] + Succinate [periplasm]
   Genes: k141_28_59

39. Succinate:fumarate antiporter (periplasm) (SUCFUMtpp)
   Fumarate [periplasm] + Succinate [cytosol] <-> Fumarate [cytosol] + Succinate [periplasm]
   Genes: k141_28_59

40. Succinate:malate antiporter (periplasm) (SUCMALtpp)
   L-Malate [periplasm] + Succinate [cytosol] <-> L-Malate [cytosol] + Succinate [periplasm]
   Genes: k141_28_59

41. Beta-alanine transport in via proton symport (periplasm) (BALAt2pp)
   Beta-Alanine [periplasm] + H+ [periplasm] -> Beta-Alanine [cytosol] + H+ [cytosol]
   Genes: k141_30_16 or k141_61_18

42. Bicarbonate transport via ABC system (periplasm) (BCT1_syn)
   ATP [cytosol] + H2O [cytosol] + Bicarbonate [periplasm] -> ADP [cytosol] + H+ [cytosol] + Bicarbonate [cytosol] + Phosphate [cytosol]
   Genes: k141_47_51

43. Benzyl alcohol transport in via proton symport (periplasm) (BZALCt2pp)
   Benzyl alcohol [periplasm] + H+ [periplasm] -> Benzyl alcohol [cytosol] + H+ [cytosol]

44. Calcium transport via ABC system (periplasm) (CA2abcpp), EC 3.6.3.8
   ATP [cytosol] + Calcium [periplasm] + H2O [cytosol] -> ADP [cytosol] + Calcium [cytosol] + H+ [cytosol] + Phosphate [cytosol]
   Genes: k141_54_107 or k141_8_7

45. Lysine/Cadaverine antiporter (periplasm) (CADVtpp)
   1,5-Diaminopentane [cytosol] + H+ [periplasm] + L-Lysine [periplasm] -> 1,5-Diaminopentane [periplasm] + H+ [cytosol] + L-Lysine [cytosol]

46. Cellobiose transport via PEPPyr PTS (CELBpts)
   Cellobiose [extracellular space] + Phosphoenolpyruvate [cytosol] -> 6-Phospho-beta-D-glucosyl-(1,4)-D-glucose [cytosol] + Pyruvate [cytosol]
   Genes: k141_27_70 or (k141_16_104 and k141_27_70)

47. L-Cysteinylglycine (Cys-Gly) transport via ABC system (periplasm) (CGLYabcpp)
   ATP [cytosol] + Cys Gly [periplasm] + H2O [cytosol] -> ADP [cytosol] + Cys Gly [cytosol] + H+ [cytosol] + Phosphate [cytosol]
   Genes: (k141_43_53 and k141_54_114 and k141_54_155) or (k141_43_49 and k141_43_53 and k141_54_114 and k141_54_155) or (k141_43_52 and k141_54_113 and k141_54_114 and k141_54_155) or (k141_54_113 and k141_54_114 and k141_54_153 and k141_54_155) or (k141_54_113 and k141_54_114 and k141_54_116 and k141_54_153 and k141_54_155)

48. Chitobiose transport via PEP:Pyr PTS (periplasm) (CHTBSptspp)
   N,N'-diacetylchitobiose [periplasm] + Phosphoenolpyruvate [cytosol] -> Diacetylchitobiose-6-phosphate [cytosol] + Pyruvate [cytosol]
   Genes: k141_27_70

49. Citrate proton symport periplasm (CITt_kt)
   Citrate [periplasm] + H+ [periplasm] -> Citrate [cytosol] + H+ [cytosol]
   Genes: k141_11_44 or k141_56_60

50. Chloramphenicol transport via diffusion  periplasm to cytosol (CMt2ppi)
   Chloramphenicol [periplasm] -> Chloramphenicol [cytosol]

51. CO2 transporter via diffusion (periplasm) (CO2tpp)
   CO2 [periplasm] <-> CO2 [cytosol]
   Genes: none (spontaneous)

52. Creatine transport via proton symport  reversible  periplasm (CREATtpp)
   Creatine cytosol [periplasm] + H+ [periplasm] -> Creatine cytosol [cytosol] + H+ [cytosol]
   Genes: k141_11_44

53. L-carnitine transport via ABC system (periplasm) (CRNabcpp)
   ATP [cytosol] + L-Carnitine [periplasm] + H2O [cytosol] -> ADP [cytosol] + L-Carnitine [cytosol] + H+ [cytosol] + Phosphate [cytosol]
   Genes: k141_30_2

54. L-carnitine outward transport (H+ antiport) (CRNt2rpp)
   L-Carnitine [periplasm] + H+ [periplasm] -> L-Carnitine [cytosol] + H+ [cytosol]
   Genes: k141_11_44

55. Cretinine transport via proton symport  reversible  periplasm (CRTNtpp)
   Creatinine [periplasm] + H+ [periplasm] -> Creatinine [cytosol] + H+ [cytosol]

56. Crotonobetaine transport via ABC system (periplasm) (CTBTabcpp)
   ATP [cytosol] + Crotonobetaine [periplasm] + H2O [cytosol] -> ADP [cytosol] + Crotonobetaine [cytosol] + H+ [cytosol] + Phosphate [cytosol]
   Genes: k141_30_2

57. Cronobetaine outward transport (H+ antiport) (CTBTt2rpp)
   Crotonobetaine [periplasm] + H+ [periplasm] <-> Crotonobetaine [cytosol] + H+ [cytosol]
   Genes: k141_11_44

58. Copper transport via ABC system (periplasm) (CUabcpp), EC 3.6.3.4
   ATP [cytosol] + Copper [periplasm] + H2O [cytosol] -> ADP [cytosol] + Copper [cytosol] + H+ [cytosol] + Phosphate [cytosol]
   Genes: k141_27_68 or (k141_52_159 and k141_52_160)

59. Co transport via diffusion (periplasm to cytosol) (Cotpp)
   Carbon monoxide [periplasm] <-> Carbon monoxide [cytosol]
   Genes: none (spontaneous)

60. D-alanine transport via ABC peptide transporter (DALAabcpp)
   D-Alanine [periplasm] + ATP [cytosol] + H2O [cytosol] -> ADP [cytosol] + D-Alanine [cytosol] + H+ [cytosol] + Phosphate [cytosol]
   Genes: k141_16_11 and k141_16_12 and k141_16_13 and k141_16_14

61. D-alanine transport in via proton symport (periplasm) (DALAt2pp)
   D-Alanine [periplasm] + H+ [periplasm] -> D-Alanine [cytosol] + H+ [cytosol]
   Genes: k141_30_16

62. D-serine transport in via proton symport (periplasm) (DSERt2pp)
   H+ [periplasm] + D-Serine [periplasm] -> H+ [cytosol] + D-Serine [cytosol]
   Genes: k141_30_16

63. 1-deoxy-d-xyluose transport (DXYLUDtpp)
   1-deoxy-D-xylulose [periplasm] + H+ [periplasm] -> 1-deoxy-D-xylulose [cytosol] + H+ [cytosol]

64. Ethanolamine transport in via proton symport (ETHAt2pp)
   Ethanolamine [periplasm] + H+ [periplasm] -> Ethanolamine [cytosol] + H+ [cytosol]
   Genes: k141_52_4

65. Formaldehyde transport via diffusion (periplasm) (FALDtpp)
   Formaldehyde [periplasm] <-> Formaldehyde [cytosol]
   Genes: none (spontaneous)

66. Enterochelin transport2 via ABC system periplasm (FEENTER2tpp)
   ATP [cytosol] + Enterochelin [cytosol] + H2O [cytosol] -> ADP [cytosol] + Enterochelin [periplasm] + H+ [cytosol] + Phosphate [cytosol]
   Genes: k141_30_36

67. Fructose transport via PEP:Pyr PTS (f6p generating) (periplasm) (FRUpts2pp)
   D-Fructose [periplasm] + Phosphoenolpyruvate [cytosol] -> D-Fructose 6-phosphate [cytosol] + Pyruvate [cytosol]
   Genes: k141_27_70

68. D-fructose transport via PEP:Pyr PTS (periplasm) (FRUptspp)
   D-Fructose [periplasm] + Phosphoenolpyruvate [cytosol] -> D-Fructose 1-phosphate [cytosol] + Pyruvate [cytosol]
   Genes: k141_27_70

69. Fumarate transport via proton symport (3 H) (periplasm) (FUMt2_3pp)
   Fumarate [periplasm] + 3 H+ [periplasm] -> Fumarate [cytosol] + 3 H+ [cytosol]
   Genes: k141_28_59

70. Sn-glycerol-3-phosphocholine transport via ABC system (periplasm) (G3PCabcpp)
   ATP [cytosol] + Sn-Glycero-3-phosphocholine [periplasm] + H2O [cytosol] -> ADP [cytosol] + Sn-Glycero-3-phosphocholine [cytosol] + H+ [cytosol] + Phosphate [cytosol]
   Genes: (k141_2_15 and k141_30_47 and k141_8_2) or (k141_2_7 and k141_30_47 and k141_8_2)

71. Sn-glycerol-3-phosphoethanolamine transport via ABC system (periplasm) (G3PEabcpp)
   ATP [cytosol] + Sn-Glycero-3-phosphoethanolamine [periplasm] + H2O [cytosol] -> ADP [cytosol] + Sn-Glycero-3-phosphoethanolamine [cytosol] + H+ [cytosol] + Phosphate [cytosol]
   Genes: (k141_2_15 and k141_30_47 and k141_8_2) or (k141_2_7 and k141_30_47 and k141_8_2)

72. Sn-glycerol-3-phosphoglycerol transport via ABC system (periplasm) (G3PGabcpp)
   ATP [cytosol] + Glycerophosphoglycerol [periplasm] + H2O [cytosol] -> ADP [cytosol] + Glycerophosphoglycerol [cytosol] + H+ [cytosol] + Phosphate [cytosol]
   Genes: (k141_2_15 and k141_30_47 and k141_8_2) or (k141_2_7 and k141_30_47 and k141_8_2)

73. Sn-glycerol-3-phosphoethanolamine transport via ABC system (periplasm) (G3PIabcpp)
   ATP [cytosol] + Sn-Glycero-3-phospho-1-inositol [periplasm] + H2O [cytosol] -> ADP [cytosol] + Sn-Glycero-3-phospho-1-inositol [cytosol] + H+ [cytosol] + Phosphate [cytosol]
   Genes: (k141_2_15 and k141_30_47 and k141_8_2) or (k141_2_7 and k141_30_47 and k141_8_2)

74. Sn-glycerol-3-phosphoserine transport via ABC system (periplasm) (G3PSabcpp)
   ATP [cytosol] + Glycerophosphoserine [periplasm] + H2O [cytosol] -> ADP [cytosol] + Glycerophosphoserine [cytosol] + H+ [cytosol] + Phosphate [cytosol]
   Genes: (k141_2_15 and k141_30_47 and k141_8_2) or (k141_2_7 and k141_30_47 and k141_8_2)

75. D-galactose transport via ABC system (periplasm) (GALabcpp), EC 3.6.3.17
   ATP [cytosol] + D-Galactose [periplasm] + H2O [cytosol] -> ADP [cytosol] + D-Galactose [cytosol] + H+ [cytosol] + Phosphate [cytosol]
   Genes: k141_11_65 or (k141_11_65 and k141_16_42) or (k141_16_41 and k141_16_42) or (k141_11_63 and k141_11_65 and k141_11_66) or (k141_11_63 and k141_11_64 and k141_11_65 and k141_11_66)

76. D-galactose transport in via proton symport (periplasm) (GALt2pp)
   D-Galactose [periplasm] + H+ [periplasm] -> D-Galactose [cytosol] + H+ [cytosol]
   Genes: k141_16_105

77. D-glucose transport via ABC system (periplasm) (GLCabcpp), EC 3.6.3.17
   ATP [cytosol] + D-Glucose [periplasm] + H2O [cytosol] -> ADP [cytosol] + D-Glucose [cytosol] + H+ [cytosol] + Phosphate [cytosol]
   Genes: k141_11_65 or (k141_11_65 and k141_16_42) or (k141_16_41 and k141_16_42) or (k141_27_82 and k141_8_2)

78. D-glucose transport via PEP:Pyr PTS (periplasm) (GLCptspp)
   D-Glucose [periplasm] + Phosphoenolpyruvate [cytosol] -> D-Glucose 6-phosphate [cytosol] + Pyruvate [cytosol]
   Genes: k141_27_70

79. D-glucose transport in via proton symport (periplasm) (GLCt2pp)
   D-Glucose [periplasm] + H+ [periplasm] -> D-Glucose [cytosol] + H+ [cytosol]
   Genes: k141_16_105

80. L-glutamine transport via ABC system (periplasm) (GLNabcpp), EC 3.6.3.21
   ATP [cytosol] + L-Glutamine [periplasm] + H2O [cytosol] -> ADP [cytosol] + L-Glutamine [cytosol] + H+ [cytosol] + Phosphate [cytosol]
   Genes: (k141_11_105 and k141_43_34) or (k141_11_51 and k141_52_37) or (k141_11_106 and k141_11_51 and k141_52_37) or (k141_11_106 and k141_43_34 and k141_52_37)

81. Glutarate reversible transport via symport  periplasm (GLUTARt2rpp)
   Glutarate [periplasm] + H+ [periplasm] -> Glutarate [cytosol] + H+ [cytosol]
   Genes: k141_11_44

82. L-glutamate transport via ABC system (periplasm) (GLUabcpp), EC 3.6.3.21
   ATP [cytosol] + L-Glutamate [periplasm] + H2O [cytosol] -> ADP [cytosol] + L-Glutamate [cytosol] + H+ [cytosol] + Phosphate [cytosol]
   Genes: (k141_11_51 and k141_11_53) or (k141_11_51 and k141_52_36) or (k141_11_106 and k141_11_51 and k141_11_53) or (k141_11_51 and k141_11_53 and k141_52_36)

83. Glyceraldehyde facilitated diffusion (periplasm) (GLYALDtpp)
   D-Glyceraldehyde [periplasm] <-> D-Glyceraldehyde [cytosol]
   Genes: k141_27_69

84. Sn-Glycerol 3-phosphate transport via ABC system (periplasm) (GLYC3Pabcpp), EC 3.6.3.20
   ATP [cytosol] + Glycerol 3-phosphate [periplasm] + H2O [cytosol] -> ADP [cytosol] + Glycerol 3-phosphate [cytosol] + H+ [cytosol] + Phosphate [cytosol]
   Genes: (k141_2_15 and k141_30_47 and k141_8_2) or (k141_2_7 and k141_30_47 and k141_8_2)

85. Glycerol transport via channel (periplasm) (GLYCtpp)
   Glycerol [cytosol] <-> Glycerol [periplasm]
   Genes: k141_27_69 (can also be spontaneous)

86. Guanine transport in via proton symport (periplasm) (GUAt2pp)
   Guanine [periplasm] + H+ [periplasm] -> Guanine [cytosol] + H+ [cytosol]
   Genes: k141_16_193 or k141_47_46

87. Guanine transport via diffusion (periplasm) (GUAtpp)
   Guanine [periplasm] <-> Guanine [cytosol]
   Genes: k141_16_193 or k141_56_44

88. H2O transport via diffusion (periplasm) (H2Otpp)
   H2O [periplasm] <-> H2O [cytosol]
   Genes: k141_27_69 or k141_50_31 (can also be spontaneous)

89. Mercury  Hg2  transport via diffusion  periplasm to cytoplasm (HG2tppi)
   Mercury charged 2 [periplasm] -> Mercury charged 2 [cytosol]

90. L-histidine transport via ABC system (periplasm) (HISabcpp), EC 3.6.3.21
   ATP [cytosol] + H2O [cytosol] + L-Histidine [periplasm] -> ADP [cytosol] + H+ [cytosol] + L-Histidine [cytosol] + Phosphate [cytosol]
   Genes: k141_52_36 or (k141_43_34 and k141_52_36) or (k141_11_106 and k141_11_51 and k141_11_53) or (k141_11_52 and k141_43_34 and k141_52_36) or (k141_16_11 and k141_16_12 and k141_16_13 and k141_16_14)

91. L-histidine reversible transport via proton symport (periplasm) (HISt2rpp)
   H+ [periplasm] + L-Histidine [periplasm] -> H+ [cytosol] + L-Histidine [cytosol]
   Genes: k141_30_12

92. Hypoxanthine transport in via proton symport (periplasm) (HXANt2pp)
   H+ [periplasm] + Hypoxanthine [periplasm] -> H+ [cytosol] + Hypoxanthine [cytosol]
   Genes: k141_16_193

93. Hypoxanthine transport (periplasm) (HYXNtpp)
   Hypoxanthine [periplasm] <-> Hypoxanthine [cytosol]
   Genes: k141_16_193

94. Isocitrate transport in via proton symport (ICITt_kt)
   H+ [periplasm] + Isocitrate [periplasm] -> H+ [cytosol] + Isocitrate [cytosol]
   Genes: k141_56_60

95. L-lysine transport via ABC system (periplasm) (LYSabcpp), EC 3.6.3.21
   ATP [cytosol] + H2O [cytosol] + L-Lysine [periplasm] -> ADP [cytosol] + H+ [cytosol] + L-Lysine [cytosol] + Phosphate [cytosol]
   Genes: k141_52_36 or (k141_11_105 and k141_11_51) or (k141_11_105 and k141_43_34) or (k141_43_34 and k141_52_36) or (k141_43_33 and k141_43_34 and k141_52_36) or (k141_11_105 and k141_11_108 and k141_11_54 and k141_43_34)

96. L-lysine transport in via proton symport (periplasm) (LYSt2pp)
   H+ [periplasm] + L-Lysine [periplasm] -> H+ [cytosol] + L-Lysine [cytosol]
   Genes: k141_66_14

97. Maltohexaose transport via ABC system (periplasm) (MALTHXabcpp)
   ATP [cytosol] + H2O [cytosol] + Maltohexaose [periplasm] -> ADP [cytosol] + H+ [cytosol] + Maltohexaose [cytosol] + Phosphate [cytosol]
   Genes: (k141_16_29 and k141_2_7 and k141_8_2) or (k141_16_29 and k141_30_47 and k141_8_2) or (k141_30_2 and k141_30_47 and k141_8_2)

98. Maltose transport via ABC system (periplasm) (MALTabcpp), EC 3.6.3.19
   ATP [cytosol] + H2O [cytosol] + Maltose [periplasm] -> ADP [cytosol] + H+ [cytosol] + Maltose [cytosol] + Phosphate [cytosol]
   Genes: (k141_16_29 and k141_2_7 and k141_8_2) or (k141_16_29 and k141_30_47 and k141_8_2) or (k141_30_2 and k141_30_47 and k141_8_2)

99. Maltose transport via PEP:Pyr PTS (periplasm) (MALTptspp)
   Maltose [periplasm] + Phosphoenolpyruvate [cytosol] -> Maltose 6'-phosphate [cytosol] + Pyruvate [cytosol]
   Genes: k141_27_70

100. D-mannose transport via PEP:Pyr PTS (periplasm) (MANptspp)
   D-Mannose [periplasm] + Phosphoenolpyruvate [cytosol] -> D-Mannose 6-phosphate [cytosol] + Pyruvate [cytosol]
   Genes: k141_27_70

101. Melibiose transport in via symport (periplasm) (MELIBt2pp)
   H+ [periplasm] + Melibiose [periplasm] -> H+ [cytosol] + Melibiose [cytosol]
   Genes: k141_11_136

102. Methanol reversible transport via diffusion (periplasm) (MEOHtrpp)
   Methanol [periplasm] <-> Methanol [cytosol]
   Genes: none (spontaneous)

103. D-methionine transport via ABC system (periplasm) (METDabcpp)
   ATP [cytosol] + H2O [cytosol] + D-Methionine [periplasm] -> ADP [cytosol] + H+ [cytosol] + D-Methionine [cytosol] + Phosphate [cytosol]
   Genes: (k141_1_16 and k141_1_17) or (k141_1_17 and k141_1_18)

104. S-methylmethionine permease (periplasm) (MMETt2pp)
   H+ [periplasm] + S-Methyl-L-methionine [periplasm] -> H+ [cytosol] + S-Methyl-L-methionine [cytosol]
   Genes: k141_66_14

105. Nitrate transport via ABC system (periplasm) (NO3abcpp), EC 3.6.3.26
   ATP [cytosol] + H2O [cytosol] + Nitrate [periplasm] -> ADP [cytosol] + H+ [cytosol] + Nitrate [cytosol] + Phosphate [cytosol]
   Genes: k141_65_15

106. Ornithine transport via ABC system (periplasm) (ORNabcpp), EC 3.6.3.21
   ATP [cytosol] + H2O [cytosol] + Ornithine [periplasm] -> ADP [cytosol] + H+ [cytosol] + Ornithine [cytosol] + Phosphate [cytosol]
   Genes: k141_52_36 or (k141_43_34 and k141_52_36) or (k141_43_33 and k141_43_34 and k141_52_36) or (k141_11_105 and k141_11_108 and k141_11_54 and k141_43_34)